# Metabolic pathways - Paenibacillus sabinae (part 2 of 7)
KEGG pathway psab01100
Organism: Paenibacillus sabinae (Prokaryotes > Bacteria > Bacilli > Paenibacillus)
Projected from a reference pathway through KEGG orthologs, so not all of it need apply to this organism.

[Lysine biosynthesis, DAP aminotransferase pathway, aspartate => lysine (module M00527, complete in this genome)]
5) 2,3,4,5-Tetrahydrodipicolinate <=> LL-2,6-Diaminoheptanedioate. LL-2,6-Diaminoheptanedioate + 2-Oxoglutarate <=> 2,3,4,5-Tetrahydrodipicolinate + L-Glutamate + H2O (R07613, EC 2.6.1.83). Catalysed by LL-diaminopimelate aminotransferase: PSAB_07595, PSAB_17285.
6) LL-2,6-Diaminoheptanedioate <=> meso-2,6-Diaminoheptanedioate (R02735, EC 5.1.1.7). Catalysed by diaminopimelate epimerase: dapF (PSAB_11055).
7) meso-2,6-Diaminoheptanedioate <=> L-Lysine. meso-2,6-Diaminoheptanedioate <=> L-Lysine + CO2 (R00451, EC 4.1.1.20). Catalysed by diaminopimelate decarboxylase: PSAB_16190.

[Deoxyribonucleotide biosynthesis, ADP/GDP/CDP/UDP => dATP/dGTP/dCTP/dUTP (module M00053, complete in this genome)]
1) ADP <=> dADP. dADP + Thioredoxin disulfide + H2O <=> Thioredoxin + ADP (R02017, EC 1.17.4.1). Catalysed by ribonucleoside-diphosphate reductase alpha chain: PSAB_01850, PSAB_09995; ribonucleoside-diphosphate reductase beta chain: PSAB_01845.
2) dADP <=> dATP. ATP + dADP <=> ADP + dATP (R01137, EC 2.7.4.6). Catalysed by nucleoside-diphosphate kinase: ndk (PSAB_15885).
3) New starting compound: GDP <=> dGDP. dGDP + Thioredoxin disulfide + H2O <=> GDP + Thioredoxin (R02019, EC 1.17.4.1). Catalysed by ribonucleoside-diphosphate reductase alpha chain: PSAB_01850, PSAB_09995; ribonucleoside-diphosphate reductase beta chain: PSAB_01845.
4) dGDP <=> dGTP. ATP + dGDP <=> ADP + dGTP (R01857, EC 2.7.4.6). Catalysed by nucleoside-diphosphate kinase: ndk.
5) New starting compound: CDP <=> dCDP. dCDP + Thioredoxin disulfide + H2O <=> Thioredoxin + CDP (R02024, EC 1.17.4.1). Catalysed by ribonucleoside-diphosphate reductase alpha chain: PSAB_01850, PSAB_09995; ribonucleoside-diphosphate reductase beta chain: PSAB_01845.
6) dCDP <=> dCTP. ATP + dCDP <=> ADP + dCTP (R02326, EC 2.7.4.6). Catalysed by nucleoside-diphosphate kinase: ndk.
7) New starting compound: UDP <=> dUDP. dUDP + Thioredoxin disulfide + H2O <=> Thioredoxin + UDP (R02018, EC 1.17.4.1). Catalysed by ribonucleoside-diphosphate reductase alpha chain: PSAB_01850, PSAB_09995; ribonucleoside-diphosphate reductase beta chain: PSAB_01845.
8) dUDP <=> dUTP. ATP + dUDP <=> ADP + dUTP (R02331, EC 2.7.4.6). Catalysed by nucleoside-diphosphate kinase: ndk.

[NAD biosynthesis, aspartate => quinolinate => NAD (module M00115, complete in this genome)]
1) L-Aspartate <=> Iminoaspartate. L-Aspartate + Oxygen <=> Iminoaspartate + Hydrogen peroxide (R00481, EC 1.4.3.16). Catalysed by L-aspartate oxidase: PSAB_00285. Alternatively: L-Aspartate + NAD+ <=> Iminoaspartate + NADH + H+ (R07410, EC 1.4.1.21). Catalysed by aspartate dehydrogenase: PSAB_06900. Alternatively: L-Aspartate + NADP+ <=> Iminoaspartate + NADPH + H+ (R07407, EC 1.4.1.21). Catalysed by aspartate dehydrogenase: PSAB_06900.
2) Iminoaspartate <=> Quinolinate. Quinolinate + 2 H2O + Orthophosphate <=> Iminoaspartate + Glycerone phosphate (R04292, EC 2.5.1.72). Catalysed by quinolinate synthase: PSAB_00280.
3) Quinolinate <=> Nicotinate D-ribonucleotide. Nicotinate D-ribonucleotide + Diphosphate + CO2 <=> Quinolinate + 5-Phospho-alpha-D-ribose 1-diphosphate (R03348, EC 2.4.2.19). Catalysed by nicotinate-nucleotide pyrophosphorylase (carboxylating): PSAB_00290.
4) Nicotinate D-ribonucleotide <=> Deamino-NAD+. ATP + Nicotinate D-ribonucleotide <=> Diphosphate + Deamino-NAD+ (R03005, EC 2.7.7.18). Catalysed by nicotinate-nucleotide adenylyltransferase: PSAB_07510.
5) Deamino-NAD+ <=> NAD+. ATP + Deamino-NAD+ + Ammonia <=> AMP + Diphosphate + NAD+ (R00189, EC 6.3.1.5). Catalysed by NAD+ synthase: PSAB_02740. Alternatively: ATP + Deamino-NAD+ + L-Glutamine + H2O <=> AMP + Diphosphate + NAD+ + L-Glutamate (R00257, EC 6.3.5.1). Catalysed by NAD+ synthase (glutamine-hydrolysing): nadE (PSAB_10475).

[PreQ1 biosynthesis, GTP => 7-Aminomethyl-7-deazaguanine (module M00988, complete in this genome)]
1) GTP <=> Formamidopyrimidine nucleoside triphosphate. GTP + H2O <=> Formamidopyrimidine nucleoside triphosphate (R00428, EC 3.5.4.16). Catalysed by GTP cyclohydrolase IA: PSAB_02785.
2) Formamidopyrimidine nucleoside triphosphate <=> 2,5-Diaminopyrimidine nucleoside triphosphate. Formamidopyrimidine nucleoside triphosphate + H2O <=> 2,5-Diaminopyrimidine nucleoside triphosphate + Formate (R05046, EC 3.5.4.16). Catalysed by GTP cyclohydrolase IA: PSAB_02785.
3) 2,5-Diaminopyrimidine nucleoside triphosphate <=> 2,5-Diamino-6-(5'-triphosphoryl-3',4'-trihydroxy-2'-oxopentyl)-amino-4-oxopyrimidine (R05048, EC 3.5.4.16). Catalysed by GTP cyclohydrolase IA: PSAB_02785.
4) 2,5-Diamino-6-(5'-triphosphoryl-3',4'-trihydroxy-2'-oxopentyl)-amino-4-oxopyrimidine <=> 7,8-Dihydroneopterin 3'-triphosphate. 7,8-Dihydroneopterin 3'-triphosphate + H2O <=> 2,5-Diamino-6-(5'-triphosphoryl-3',4'-trihydroxy-2'-oxopentyl)-amino-4-oxopyrimidine (R04639, EC 3.5.4.16). Catalysed by GTP cyclohydrolase IA: PSAB_02785.
5) 7,8-Dihydroneopterin 3'-triphosphate <=> 6-Carboxy-5,6,7,8-tetrahydropterin. 7,8-Dihydroneopterin 3'-triphosphate + H2O <=> 6-Carboxy-5,6,7,8-tetrahydropterin + Acetaldehyde + Triphosphate (R09959, EC 4.1.2.50). Catalysed by 6-pyruvoyltetrahydropterin/6-carboxytetrahydropterin synthase: PSAB_13390.
6) 6-Carboxy-5,6,7,8-tetrahydropterin <=> 7-Carboxy-7-carbaguanine. 6-Carboxy-5,6,7,8-tetrahydropterin <=> 7-Carboxy-7-carbaguanine + Ammonia (R10002, EC 4.3.99.3). Catalysed by 7-carboxy-7-deazaguanine synthase: PSAB_13385.
7) 7-Carboxy-7-carbaguanine <=> 7-Cyano-7-carbaguanine. 2 ATP + Ammonia + 7-Carboxy-7-carbaguanine <=> 2 AMP + 2 Diphosphate + 7-Cyano-7-carbaguanine (R09978, EC 6.3.4.20). Catalysed by 7-cyano-7-deazaguanine synthase: PSAB_13395.
8) 7-Cyano-7-carbaguanine <=> 7-Aminomethyl-7-carbaguanine. 7-Aminomethyl-7-carbaguanine + 2 NADP+ <=> 7-Cyano-7-carbaguanine + 2 NADPH + 2 H+ (R07605, EC 1.7.1.13). Catalysed by 7-cyano-7-deazaguanine reductase: PSAB_13400.

[Shikimate pathway, phosphoenolpyruvate + erythrose-4P => chorismate (module M00022, complete in this genome)]
1) Phosphoenolpyruvate + D-Erythrose 4-phosphate <=> 2-Dehydro-3-deoxy-D-arabino-heptonate 7-phosphate. Phosphoenolpyruvate + D-Erythrose 4-phosphate + H2O <=> 2-Dehydro-3-deoxy-D-arabino-heptonate 7-phosphate + Orthophosphate (R01826, EC 2.5.1.54). Catalysed by 3-deoxy-7-phosphoheptulonate synthase: PSAB_08205; 3-deoxy-7-phosphoheptulonate synthase / chorismate mutase: PSAB_20980.
2) 2-Dehydro-3-deoxy-D-arabino-heptonate 7-phosphate <=> 3-Dehydroquinate. 2-Dehydro-3-deoxy-D-arabino-heptonate 7-phosphate <=> 3-Dehydroquinate + Orthophosphate (R03083, EC 4.2.3.4). Catalysed by 3-dehydroquinate synthase: aroB (PSAB_15865).
3) 3-Dehydroquinate <=> 3-Dehydroshikimate. 3-Dehydroquinate <=> 3-Dehydroshikimate + H2O (R03084, EC 4.2.1.10). Catalysed by 3-dehydroquinate dehydratase I: PSAB_04365.
4) 3-Dehydroshikimate <=> Shikimate. Shikimate + NADP+ <=> 3-Dehydroshikimate + NADPH + H+ (R02413, EC 1.1.1.25). Catalysed by shikimate dehydrogenase: aroE (PSAB_07500).
5) Shikimate <=> Shikimate 3-phosphate. ATP + Shikimate <=> ADP + Shikimate 3-phosphate (R02412, EC 2.7.1.71). Catalysed by shikimate kinase: PSAB_10870.
6) Shikimate 3-phosphate <=> 5-O-(1-Carboxyvinyl)-3-phosphoshikimate. Phosphoenolpyruvate + Shikimate 3-phosphate <=> Orthophosphate + 5-O-(1-Carboxyvinyl)-3-phosphoshikimate (R03460, EC 2.5.1.19). Catalysed by 3-phosphoshikimate 1-carboxyvinyltransferase: PSAB_10880.
7) 5-O-(1-Carboxyvinyl)-3-phosphoshikimate <=> Chorismate. 5-O-(1-Carboxyvinyl)-3-phosphoshikimate <=> Chorismate + Orthophosphate (R01714, EC 4.2.3.5). Catalysed by chorismate synthase: PSAB_15870.

[Citrate cycle, first carbon oxidation, oxaloacetate => 2-oxoglutarate (module M00010, complete in this genome)]
1) Oxaloacetate + Acetyl-CoA <=> Citrate. Citrate + CoA <=> Acetyl-CoA + H2O + Oxaloacetate (R00351, EC 2.3.3.1, 2.3.3.5). Catalysed by citrate synthase: PSAB_08610.
2) Citrate <=> Isocitrate. Citrate <=> cis-Aconitate + H2O (R01325, EC 4.2.1.3). Catalysed by aconitate hydratase: PSAB_02840. Then: Isocitrate <=> cis-Aconitate + H2O (R01900, EC 4.2.1.3). Catalysed by aconitate hydratase: PSAB_02840. Alternatively: Citrate <=> Isocitrate (R01324, EC 4.2.1.3). Catalysed by aconitate hydratase: PSAB_02840.
3) Isocitrate <=> 2-Oxoglutarate. Isocitrate + NADP+ <=> Oxalosuccinate + NADPH + H+ (R01899, EC 1.1.1.42). Catalysed by isocitrate dehydrogenase: PSAB_08615. Then: Oxalosuccinate <=> 2-Oxoglutarate + CO2 (R00268, EC 1.1.1.42). Catalysed by isocitrate dehydrogenase: PSAB_08615. Alternatively: Isocitrate + NADP+ <=> 2-Oxoglutarate + CO2 + NADPH + H+ (R00267, EC 1.1.1.42). Catalysed by isocitrate dehydrogenase: PSAB_08615.

[UDP-MurNAc biosynthesis, Fru-6P => UDP-MurNAc (module M00995, complete in this genome)]
1) D-Fructose 6-phosphate <=> D-Glucosamine 6-phosphate. L-Glutamine + D-Fructose 6-phosphate <=> L-Glutamate + D-Glucosamine 6-phosphate (R00768, EC 2.6.1.16). Catalysed by glutamine---fructose-6-phosphate transaminase (isomerizing): PSAB_21390.
2) D-Glucosamine 6-phosphate <=> alpha-D-Glucosamine 1-phosphate. alpha-D-Glucosamine 1-phosphate <=> D-Glucosamine 6-phosphate (R02060, EC 5.4.2.10). Catalysed by phosphoglucosamine mutase: PSAB_21400.
3) alpha-D-Glucosamine 1-phosphate <=> N-Acetyl-alpha-D-glucosamine 1-phosphate. Acetyl-CoA + alpha-D-Glucosamine 1-phosphate <=> CoA + N-Acetyl-alpha-D-glucosamine 1-phosphate (R05332, EC 2.3.1.157). Catalysed by bifunctional UDP-N-acetylglucosamine pyrophosphorylase / glucosamine-1-phosphate N-acetyltransferase: PSAB_00170.
4) N-Acetyl-alpha-D-glucosamine 1-phosphate <=> UDP-N-acetyl-alpha-D-glucosamine. UTP + N-Acetyl-alpha-D-glucosamine 1-phosphate <=> Diphosphate + UDP-N-acetyl-alpha-D-glucosamine (R00416, EC 2.7.7.23). Catalysed by bifunctional UDP-N-acetylglucosamine pyrophosphorylase / glucosamine-1-phosphate N-acetyltransferase: PSAB_00170.
5) UDP-N-acetyl-alpha-D-glucosamine <=> UDP-N-acetyl-3-(1-carboxyvinyl)-D-glucosamine. Phosphoenolpyruvate + UDP-N-acetyl-alpha-D-glucosamine <=> UDP-N-acetyl-3-(1-carboxyvinyl)-D-glucosamine + Orthophosphate (R00660, EC 2.5.1.7). Catalysed by UDP-N-acetylglucosamine 1-carboxyvinyltransferase: PSAB_00540, PSAB_17385, PSAB_22470.
6) UDP-N-acetyl-3-(1-carboxyvinyl)-D-glucosamine <=> UDP-N-acetylmuramate. UDP-N-acetylmuramate + NAD+ <=> UDP-N-acetyl-3-(1-carboxyvinyl)-D-glucosamine + NADH + H+ (R03191, EC 1.3.1.98). Catalysed by UDP-N-acetylmuramate dehydrogenase: PSAB_13430. Alternatively: UDP-N-acetylmuramate + NADP+ <=> UDP-N-acetyl-3-(1-carboxyvinyl)-D-glucosamine + NADPH + H+ (R03192, EC 1.3.1.98). Catalysed by UDP-N-acetylmuramate dehydrogenase: PSAB_13430.

[Pyrimidine degradation, uracil => beta-alanine, thymine => 3-aminoisobutanoate (module M00046, complete in this genome)]
1) Uracil <=> 5,6-Dihydrouracil. 5,6-Dihydrouracil + NAD+ <=> Uracil + NADH + H+ (R00977, EC 1.3.1.1). Catalysed by dihydropyrimidine dehydrogenase (NAD+) subunit PreT: PSAB_23040; dihydropyrimidine dehydrogenase (NAD+) subunit PreA: PSAB_23035.
2) 5,6-Dihydrouracil <=> 3-Ureidopropionate. 5,6-Dihydrouracil + H2O <=> 3-Ureidopropionate (R02269, EC 3.5.2.2). Catalysed by dihydropyrimidinase: PSAB_23030.
3) 3-Ureidopropionate <=> beta-Alanine. 3-Ureidopropionate + H2O <=> beta-Alanine + CO2 + Ammonia (R00905, EC 3.5.1.6). Catalysed by beta-ureidopropionase / N-carbamoyl-L-amino-acid hydrolase: PSAB_01125, PSAB_05385, PSAB_13065.
4) New starting compound: Thymine <=> (R)-5,6-Dihydrothymine. (R)-5,6-Dihydrothymine + NAD+ <=> Thymine + NADH + H+ (R11026, EC 1.3.1.1). Catalysed by dihydropyrimidine dehydrogenase (NAD+) subunit PreT: PSAB_23040; dihydropyrimidine dehydrogenase (NAD+) subunit PreA: PSAB_23035.
5) (R)-5,6-Dihydrothymine <=> (R)-3-Ureidoisobutyrate. (R)-5,6-Dihydrothymine + H2O <=> (R)-3-Ureidoisobutyrate (R03055, EC 3.5.2.2). Catalysed by dihydropyrimidinase: PSAB_23030.
6) (R)-3-Ureidoisobutyrate <=> (R)-3-Amino-2-methylpropanoate. (R)-3-Ureidoisobutyrate + H2O <=> (R)-3-Amino-2-methylpropanoate + CO2 + Ammonia (R04666, EC 3.5.1.6). Catalysed by beta-ureidopropionase / N-carbamoyl-L-amino-acid hydrolase: PSAB_01125, PSAB_05385, PSAB_13065.

[Pyrimidine deoxyribonucleotide biosynthesis, UDP => dTTP (module M00938, complete in this genome)]
1) UDP <=> dUDP. Reaction R02018 (PSAB_01850, PSAB_09995, PSAB_01845), as in step 7 of module M00053.
2) dUDP <=> dUTP. Reaction R02331 (ndk), as in step 8 of module M00053.
3) dUTP <=> dUMP. dUTP + H2O <=> dUMP + Diphosphate (R02100, EC 3.6.1.23). Catalysed by dUTP diphosphatase: dut (PSAB_14505).
4) dUMP <=> dTMP. dUMP + 5,10-Methylenetetrahydrofolate <=> Dihydrofolate + dTMP (R02101, EC 2.1.1.45). Catalysed by thymidylate synthase: PSAB_13930.
5) dTMP <=> dTDP. ATP + dTMP <=> ADP + dTDP (R02094, EC 2.7.4.9). Catalysed by dTMP kinase: PSAB_00070.
6) dTDP <=> dTTP. ATP + dTDP <=> ADP + dTTP (R02093, EC 2.7.4.6). Catalysed by nucleoside-diphosphate kinase: ndk.

[Adenine ribonucleotide degradation, AMP => Urate (module M00958, complete in this genome)]
1) AMP <=> IMP. Reaction R00181. No gene is listed for this step.
2) IMP <=> Inosine. IMP + H2O <=> Inosine + Orthophosphate (R01126, EC 3.1.3.5). Catalysed by 5'-nucleotidase: PSAB_08425; 2',3'-cyclic-nucleotide 2'-phosphodiesterase / 3'-nucleotidase / 5'-nucleotidase: PSAB_07640.
3) From the substrate of step 1: AMP <=> Adenosine. AMP + H2O <=> Adenosine + Orthophosphate (R00183, EC 3.1.3.5). Catalysed by 5'-nucleotidase: PSAB_08425; 2',3'-cyclic-nucleotide 2'-phosphodiesterase / 3'-nucleotidase / 5'-nucleotidase: PSAB_07640.
4) Adenosine <=> Inosine. Adenosine + H2O <=> Inosine + Ammonia (R01560, EC 3.5.4.4). Catalysed by purine-nucleoside/S-methyl-5'-thioadenosine phosphorylase / adenosine deaminase: PSAB_17345.
5) Inosine <=> Hypoxanthine. Inosine + Orthophosphate <=> Hypoxanthine + alpha-D-Ribose 1-phosphate (R01863, EC 2.4.2.1). Catalysed by purine-nucleoside phosphorylase: PSAB_16410, PSAB_16415; purine-nucleoside/S-methyl-5'-thioadenosine phosphorylase / adenosine deaminase: PSAB_17345; purine/pyrimidine-nucleoside phosphorylase: PSAB_06200.
6) Hypoxanthine <=> Xanthine. Hypoxanthine + NAD+ + H2O <=> Xanthine + NADH + H+ (R01768, EC 1.17.1.4). Catalysed by xanthine dehydrogenase molybdenum-binding subunit: PSAB_06790; xanthine dehydrogenase FAD-binding subunit: PSAB_06785; xanthine dehydrogenase iron-sulfur-binding subunit: PSAB_06795.
7) Xanthine <=> Urate. Xanthine + NAD+ + H2O <=> Urate + NADH + H+ (R02103, EC 1.17.1.4). Catalysed by xanthine dehydrogenase molybdenum-binding subunit: PSAB_06790; xanthine dehydrogenase FAD-binding subunit: PSAB_06785; xanthine dehydrogenase iron-sulfur-binding subunit: PSAB_06795.

[Guanine ribonucleotide biosynthesis, IMP => GDP,GTP (module M00050, complete in this genome)]
1) IMP <=> Xanthosine 5'-phosphate. IMP + NAD+ + H2O <=> Xanthosine 5'-phosphate + NADH + H+ (R01130, EC 1.1.1.205). Catalysed by IMP dehydrogenase: PSAB_00365, PSAB_13165.
2) Xanthosine 5'-phosphate <=> GMP. ATP + Xanthosine 5'-phosphate + Ammonia <=> AMP + Diphosphate + GMP (R01230, EC 6.3.5.2). Catalysed by GMP synthase (glutamine-hydrolysing): PSAB_02950. Alternatively: ATP + Xanthosine 5'-phosphate + L-Glutamine + H2O <=> AMP + Diphosphate + GMP + L-Glutamate (R01231, EC 6.3.5.2). Catalysed by GMP synthase (glutamine-hydrolysing): PSAB_02950.
3) GMP <=> GDP. ATP + GMP <=> ADP + GDP (R00332, EC 2.7.4.8). Catalysed by guanylate kinase: gmk (PSAB_11095), gmk (PSAB_20025).
4) GDP <=> GTP. ATP + GDP <=> ADP + GTP (R00330, EC 2.7.4.6). Catalysed by nucleoside-diphosphate kinase: ndk.

[Pyrimidine ribonucleotide biosynthesis, UMP => UDP/UTP,CDP/CTP (module M00052, complete in this genome)]
1) UMP <=> UDP. ATP + UMP <=> ADP + UDP (R00158, EC 2.7.4.22). Catalysed by uridylate kinase: PSAB_14635.
2) UDP <=> UTP. ATP + UDP <=> ADP + UTP (R00156, EC 2.7.4.6). Catalysed by nucleoside-diphosphate kinase: ndk.
3) UTP <=> CTP. ATP + UTP + Ammonia <=> ADP + Orthophosphate + CTP (R00571, EC 6.3.4.2). Catalysed by CTP synthase: pyrG (PSAB_00520). Alternatively: ATP + UTP + L-Glutamine + H2O <=> ADP + Orthophosphate + CTP + L-Glutamate (R00573, EC 6.3.4.2). Catalysed by CTP synthase: pyrG.
4) CTP <=> CDP. ATP + CDP <=> ADP + CTP (R00570, EC 2.7.4.6). Catalysed by nucleoside-diphosphate kinase: ndk.

[Pantothenate biosynthesis, valine/L-aspartate => pantothenate (module M00119, complete in this genome)]
1) L-Valine <=> 3-Methyl-2-oxobutanoic acid. Reaction R01214 (PSAB_18230), as in step 5 of module M00019.
2) 3-Methyl-2-oxobutanoic acid <=> 2-Dehydropantoate. 5,10-Methylenetetrahydrofolate + 3-Methyl-2-oxobutanoic acid + H2O <=> Tetrahydrofolate + 2-Dehydropantoate (R01226, EC 2.1.2.11). Catalysed by 3-methyl-2-oxobutanoate hydroxymethyltransferase: PSAB_15715.
3) 2-Dehydropantoate <=> (R)-Pantoate. (R)-Pantoate + NADP+ <=> 2-Dehydropantoate + NADPH + H+ (R02472, EC 1.1.1.169). Catalysed by 2-dehydropantoate 2-reductase: PSAB_03655, PSAB_17485.
4) New starting compound: L-Aspartate <=> beta-Alanine. L-Aspartate <=> beta-Alanine + CO2 (R00489, EC 4.1.1.11). Catalysed by aspartate 1-decarboxylase: PSAB_15705.
5) (R)-Pantoate + beta-Alanine <=> Pantothenate. ATP + (R)-Pantoate + beta-Alanine <=> AMP + Diphosphate + Pantothenate (R02473, EC 6.3.2.1). Catalysed by pantoate--beta-alanine ligase: PSAB_15710.

[Coenzyme A biosynthesis, pantothenate => CoA (module M00120, complete in this genome)]
1) Pantothenate <=> D-4'-Phosphopantothenate. ATP + Pantothenate <=> ADP + D-4'-Phosphopantothenate (R03018, EC 2.7.1.33). Catalysed by type III pantothenate kinase: PSAB_00295.
2) D-4'-Phosphopantothenate <=> (R)-4'-Phosphopantothenoyl-L-cysteine. CTP + D-4'-Phosphopantothenate + L-Cysteine <=> CMP + Diphosphate + (R)-4'-Phosphopantothenoyl-L-cysteine (R04231, EC 6.3.2.5). Catalysed by phosphopantothenoylcysteine decarboxylase / phosphopantothenate---cysteine ligase: PSAB_11105.
3) (R)-4'-Phosphopantothenoyl-L-cysteine <=> Pantetheine 4'-phosphate. (R)-4'-Phosphopantothenoyl-L-cysteine <=> Pantetheine 4'-phosphate + CO2 (R03269, EC 4.1.1.36). Catalysed by phosphopantothenoylcysteine decarboxylase / phosphopantothenate---cysteine ligase: PSAB_11105.
4) Pantetheine 4'-phosphate <=> Dephospho-CoA. ATP + Pantetheine 4'-phosphate <=> Diphosphate + Dephospho-CoA (R03035, EC 2.7.7.3). Catalysed by pantetheine-phosphate adenylyltransferase: PSAB_11855.
5) Dephospho-CoA <=> CoA. ATP + Dephospho-CoA <=> ADP + CoA (R00130, EC 2.7.1.24). Catalysed by dephospho-CoA kinase: PSAB_08710.

[Molybdenum cofactor biosynthesis, GTP => molybdenum cofactor (module M00880, complete in this genome)]
1) GTP <=> (8S)-3',8-Cyclo-7,8-dihydroguanosine 5'-triphosphate. GTP + S-Adenosyl-L-methionine + Reduced acceptor <=> (8S)-3',8-Cyclo-7,8-dihydroguanosine 5'-triphosphate + 5'-Deoxyadenosine + L-Methionine + Acceptor (R09394, EC 4.1.99.22). Catalysed by GTP 3',8-cyclase: moaA (PSAB_06930), moaA (PSAB_11950), moaA (PSAB_22625).
2) (8S)-3',8-Cyclo-7,8-dihydroguanosine 5'-triphosphate <=> Precursor Z. (8S)-3',8-Cyclo-7,8-dihydroguanosine 5'-triphosphate + H2O <=> Precursor Z + Diphosphate (R11372, EC 4.6.1.17). Catalysed by cyclic pyranopterin monophosphate synthase: PSAB_05040.
3) Precursor Z <=> Molybdopterin. Precursor Z + 2 Thiocarboxy-[sulfur-carrier protein] <=> Molybdopterin + 2 Sulfur-carrier protein (R09395, EC 2.8.1.12). Catalysed by MoaE-MoaD fusion protein: PSAB_08420.
4) Molybdopterin <=> Adenylated molybdopterin. ATP + Molybdopterin <=> Diphosphate + Adenylated molybdopterin (R09726, EC 2.7.7.75). Catalysed by molybdopterin adenylyltransferase: PSAB_14260; molybdopterin adenylyltransferase: PSAB_05045.
5) Adenylated molybdopterin <=> Molybdoenzyme molybdenum cofactor. Adenylated molybdopterin + Molybdate <=> Molybdoenzyme molybdenum cofactor + AMP + H2O (R09735, EC 2.10.1.1). Catalysed by molybdopterin molybdotransferase: PSAB_13780.

[Adenine ribonucleotide biosynthesis, IMP => ADP,ATP (module M00049, complete in this genome)]
1) IMP <=> N6-(1,2-Dicarboxyethyl)-AMP. GTP + IMP + L-Aspartate <=> GDP + Orthophosphate + N6-(1,2-Dicarboxyethyl)-AMP (R01135, EC 6.3.4.4). Catalysed by adenylosuccinate synthase: PSAB_24060.
2) N6-(1,2-Dicarboxyethyl)-AMP <=> AMP. N6-(1,2-Dicarboxyethyl)-AMP <=> Fumarate + AMP (R01083, EC 4.3.2.2). Catalysed by adenylosuccinate lyase: PSAB_03065.
3) AMP <=> ADP. ATP + AMP <=> 2 ADP (R00127, EC 2.7.4.3). Catalysed by adenylate kinase: PSAB_21550.
4) ADP <=> ATP. ATP + NDP <=> ADP + Nucleoside triphosphate (R00331, EC 2.7.4.6). Catalysed by nucleoside-diphosphate kinase: ndk.

[C1-unit interconversion, prokaryotes (module M00140, complete in this genome)]
1) Tetrahydrofolate <=> 5,10-Methylenetetrahydrofolate. 5,10-Methylenetetrahydrofolate + Glycine + H2O <=> Tetrahydrofolate + L-Serine (R00945, EC 2.1.2.1). Catalysed by glycine hydroxymethyltransferase: PSAB_22540.
2) 5,10-Methylenetetrahydrofolate <=> 5,10-Methenyltetrahydrofolate. 5,10-Methylenetetrahydrofolate + NADP+ <=> 5,10-Methenyltetrahydrofolate + NADPH (R01220, EC 1.5.1.5). Catalysed by methylenetetrahydrofolate dehydrogenase (NADP+) / methenyltetrahydrofolate cyclohydrolase: PSAB_16630.
3) 5,10-Methenyltetrahydrofolate <=> 10-Formyltetrahydrofolate. 5,10-Methenyltetrahydrofolate + H2O <=> 10-Formyltetrahydrofolate + H+ (R01655, EC 3.5.4.9). Catalysed by methylenetetrahydrofolate dehydrogenase (NADP+) / methenyltetrahydrofolate cyclohydrolase: PSAB_16630.
4) 10-Formyltetrahydrofolate <=> Tetrahydrofolate. Tetrahydrofolate + Formate + ATP <=> ADP + Orthophosphate + 10-Formyltetrahydrofolate (R00943, EC 6.3.4.3). Catalysed by formate--tetrahydrofolate ligase: PSAB_22715.

[Formaldehyde assimilation, ribulose monophosphate pathway (module M00345, complete in this genome)]
1) D-Ribulose 5-phosphate + Formaldehyde <=> D-arabino-Hex-3-ulose 6-phosphate (R05338, EC 4.1.2.43). Catalysed by 3-hexulose-6-phosphate synthase: PSAB_01345, PSAB_23295.
2) D-arabino-Hex-3-ulose 6-phosphate <=> D-Fructose 6-phosphate (R05339, EC 5.3.1.27). Catalysed by 6-phospho-3-hexuloisomerase: PSAB_01350, PSAB_23290.
3) D-Fructose 6-phosphate <=> D-Fructose 1,6-bisphosphate. Reaction R00756 (PSAB_09710, PSAB_09280), as in step 3 of module M00001.
4) D-Fructose 1,6-bisphosphate <=> D-Glyceraldehyde 3-phosphate. Reaction R01068 (PSAB_00535), as in step 4 of module M00001.

[Glycine cleavage system (module M00621, complete in this genome)]
1) Glycine + Lipoylprotein <=> [Protein]-S8-aminomethyldihydrolipoyllysine + CO2 (R03425, EC 1.4.4.2). Catalysed by glycine cleavage system P protein (glycine dehydrogenase) subunit 1: PSAB_22040; glycine cleavage system P protein (glycine dehydrogenase) subunit 2: PSAB_22045.
2) [Protein]-S8-aminomethyldihydrolipoyllysine + Tetrahydrofolate <=> Dihydrolipoylprotein + 5,10-Methylenetetrahydrofolate + Ammonia (R04125, EC 2.1.2.10). Catalysed by glycine cleavage system T protein (aminomethyltransferase): PSAB_22035.
3) Dihydrolipoylprotein <=> Lipoylprotein. Dihydrolipoylprotein + NAD+ <=> Lipoylprotein + NADH + H+ (R03815, EC 1.8.1.4). Catalysed by dihydrolipoyl dehydrogenase: PSAB_13935, PSAB_16495, PSAB_19910.
4) From the substrate of step 2: Glycine + Tetrahydrofolate <=> Ammonia + 5,10-Methylenetetrahydrofolate. Glycine + Tetrahydrofolate + NAD+ <=> 5,10-Methylenetetrahydrofolate + Ammonia + CO2 + NADH + H+ (R01221, EC 1.4.1.27). Catalysed by glycine cleavage system P protein (glycine dehydrogenase) subunit 1: PSAB_22040; glycine cleavage system P protein (glycine dehydrogenase) subunit 2: PSAB_22045; dihydrolipoyl dehydrogenase: PSAB_13935, PSAB_16495, PSAB_19910; glycine cleavage system T protein (aminomethyltransferase): PSAB_22035; glycine cleavage system H protein: PSAB_22030.

[Galactose degradation, Leloir pathway, galactose => alpha-D-glucose-1P (module M00632, complete in this genome)]
1) D-Galactose <=> alpha-D-Galactose (R10619, EC 5.1.3.3). Catalysed by aldose 1-epimerase: PSAB_11230, PSAB_19835.
2) alpha-D-Galactose <=> alpha-D-Galactose 1-phosphate. ATP + alpha-D-Galactose <=> ADP + alpha-D-Galactose 1-phosphate (R01092, EC 2.7.1.6). Catalysed by galactokinase: PSAB_17060.
3) alpha-D-Galactose 1-phosphate + UDP-glucose <=> UDP-alpha-D-galactose + D-Glucose 1-phosphate. UDP-glucose + alpha-D-Galactose 1-phosphate <=> D-Glucose 1-phosphate + UDP-alpha-D-galactose (R00955, EC 2.7.7.12). Catalysed by UDPglucose--hexose-1-phosphate uridylyltransferase: PSAB_07950.
4) UDP-alpha-D-galactose <=> UDP-glucose. UDP-glucose <=> UDP-alpha-D-galactose (R00291, EC 5.1.3.2). Catalysed by UDP-glucose 4-epimerase: PSAB_04275, PSAB_07945, PSAB_18940.

[Leucine biosynthesis, 2-oxoisovalerate => 2-oxoisocaproate (module M00432, complete in this genome)]
1) 3-Methyl-2-oxobutanoic acid + Acetyl-CoA <=> alpha-Isopropylmalate. alpha-Isopropylmalate + CoA <=> Acetyl-CoA + 3-Methyl-2-oxobutanoic acid + H2O (R01213, EC 2.3.3.13). Catalysed by 2-isopropylmalate synthase: PSAB_05025, PSAB_06630, PSAB_09810.
2) alpha-Isopropylmalate => (2R,3S)-3-Isopropylmalate. alpha-Isopropylmalate <=> 2-Isopropylmaleate + H2O (R03968, EC 4.2.1.33). Catalysed by 3-isopropylmalate/(R)-2-methylmalate dehydratase large subunit: PSAB_15590; 3-isopropylmalate/(R)-2-methylmalate dehydratase small subunit: PSAB_15585. Then: (2R,3S)-3-Isopropylmalate <=> 2-Isopropylmaleate + H2O (R04001, EC 4.2.1.33). Catalysed by 3-isopropylmalate/(R)-2-methylmalate dehydratase large subunit: PSAB_15590; 3-isopropylmalate/(R)-2-methylmalate dehydratase small subunit: PSAB_15585.
3) (2R,3S)-3-Isopropylmalate <=> 4-Methyl-2-oxopentanoate. (2R,3S)-3-Isopropylmalate + NAD+ <=> (2S)-2-Isopropyl-3-oxosuccinate + NADH + H+ (R04426, EC 1.1.1.85). Catalysed by 3-isopropylmalate dehydrogenase: PSAB_06665. Then: 4-Methyl-2-oxopentanoate + CO2 <=> (2S)-2-Isopropyl-3-oxosuccinate (R01652). Non-enzymatic.

[Fatty acid biosynthesis, initiation (module M00082, complete in this genome)]
1) Acetyl-CoA <=> Malonyl-CoA. ATP + Acetyl-CoA + HCO3- <=> ADP + Orthophosphate + Malonyl-CoA (R00742, EC 6.4.1.2). Catalysed by acetyl-CoA carboxylase, biotin carboxylase subunit: PSAB_16655; acetyl-CoA carboxylase carboxyl transferase subunit alpha: PSAB_08580; acetyl-CoA carboxylase carboxyl transferase subunit beta: PSAB_08575; acetyl-CoA carboxylase biotin carboxyl carrier protein: PSAB_16660.
2) Malonyl-CoA <=> Malonyl-[acyl-carrier protein]. Malonyl-CoA + Acyl-carrier protein <=> CoA + Malonyl-[acyl-carrier protein] (R01626, EC 2.3.1.39). Catalysed by [acyl-carrier-protein] S-malonyltransferase: PSAB_11900.
3) From the substrate of step 1: Acetyl-CoA <=> Acetyl-[acyl-carrier protein]. Reaction R01624. No gene is listed for this step.
4) Acetyl-[acyl-carrier protein] + Malonyl-[acyl-carrier protein] <=> Acetoacetyl-[acp]. Reaction R04355 (PSAB_11915, PSAB_19000), as in step 1 of module M00083.
* Alternative to steps 3-4: Acetyl-CoA + Malonyl-[acyl-carrier protein] <=> Acetoacetyl-[acp]. Acetyl-CoA + Malonyl-[acyl-carrier protein] <=> Acetoacetyl-[acp] + CoA + CO2 (R10707, EC 2.3.1.180). Catalysed by 3-oxoacyl-[acyl-carrier-protein] synthase III: PSAB_11895, PSAB_12890, PSAB_13550, PSAB_20960.

[Heme biosynthesis, archaea, siroheme => heme (module M00847, complete in this genome)]
1) Siroheme <=> 12,18-Didecarboxysiroheme. Siroheme <=> 12,18-Didecarboxysiroheme + 2 CO2 (R12000, EC 4.1.1.111). Catalysed by siroheme decarboxylase: PSAB_13040.
2) 12,18-Didecarboxysiroheme <=> Fe-coproporphyrin III (R12001). Catalysed by Fe-coproporphyrin III synthase: PSAB_13050.
3) Fe-coproporphyrin III <=> Heme. Fe-coproporphyrin III + 2 S-Adenosyl-L-methionine <=> Heme + 2 CO2 + 2 5'-Deoxyadenosine + 2 L-Methionine (R12002, EC 1.3.98.6). Catalysed by AdoMet-dependent heme synthase: PSAB_13045. Alternatively: Reaction R11522 (PSAB_19360), as in step 9 of module M00926.

[dTDP-L-Rha biosynthesis, Glc-1P => dTDP-L-Rha (module M00793, complete in this genome)]
1) D-Glucose 1-phosphate <=> dTDP-glucose. dTTP + D-Glucose 1-phosphate <=> Diphosphate + dTDP-glucose (R02328, EC 2.7.7.24). Catalysed by glucose-1-phosphate thymidylyltransferase: PSAB_18930, PSAB_19070, PSAB_21965.
2) dTDP-glucose <=> dTDP-4-oxo-6-deoxy-D-glucose. dTDP-glucose <=> dTDP-4-oxo-6-deoxy-D-glucose + H2O (R06513, EC 4.2.1.46). Catalysed by dTDP-glucose 4,6-dehydratase: PSAB_21915.
3) dTDP-4-oxo-6-deoxy-D-glucose <=> dTDP-4-dehydro-beta-L-rhamnose (R06514, EC 5.1.3.13). Catalysed by dTDP-4-dehydrorhamnose 3,5-epimerase: PSAB_18935, PSAB_21970.
4) dTDP-4-dehydro-beta-L-rhamnose <=> dTDP-L-rhamnose. dTDP-L-rhamnose + NADP+ <=> dTDP-4-dehydro-beta-L-rhamnose + NADPH + H+ (R02777, EC 1.1.1.133). Catalysed by dTDP-4-dehydrorhamnose reductase: PSAB_18885, PSAB_21910.

[Glycogen biosynthesis, glucose-1P => glycogen/starch (module M00854, complete in this genome)]
1) D-Glucose 1-phosphate <=> UDP-glucose. UTP + D-Glucose 1-phosphate <=> Diphosphate + UDP-glucose (R00289, EC 2.7.7.9). Catalysed by UTP--glucose-1-phosphate uridylyltransferase: PSAB_04730, PSAB_21955.
2) UDP-glucose <=> Amylose. Reaction R00292. No gene is listed for this step.
3) From the substrate of step 1: D-Glucose 1-phosphate <=> ADP-glucose. ATP + D-Glucose 1-phosphate <=> Diphosphate + ADP-glucose (R00948, EC 2.7.7.27). Catalysed by glucose-1-phosphate adenylyltransferase: PSAB_02670, PSAB_02675, PSAB_13860.
4) ADP-glucose <=> Amylose. ADP-glucose + Amylose <=> ADP + Amylose (R02421, EC 2.4.1.21). Catalysed by starch synthase: PSAB_13850.
5) Amylose <=> Starch (R02110, EC 2.4.1.18). Catalysed by 1,4-alpha-glucan branching enzyme: PSAB_13855.

[Lipoic acid biosynthesis, plants and bacteria, octanoyl-ACP => dihydrolipoyl-E2/H (module M00881, complete in this genome)]
1) Octanoyl-[acp] <=> [Lipoyl-carrier protein E2]-N6-octanoyl-L-lysine. Octanoyl-[acp] + Lipoyl-carrier protein E2 <=> [Lipoyl-carrier protein E2]-N6-octanoyl-L-lysine + Acyl-carrier protein (R12427, EC 2.3.1.181). Catalysed by lipoyl(octanoyl) transferase: PSAB_16470.
2) [Lipoyl-carrier protein E2]-N6-octanoyl-L-lysine <=> Enzyme N6-(dihydrolipoyl)lysine. [Lipoyl-carrier protein E2]-N6-octanoyl-L-lysine + [Fe-S] cluster scaffold protein carrying a [4Fe-4S]2+ cluster + 2 S-Adenosyl-L-methionine + 2 Reduced [2Fe-2S] ferredoxin + 8 H+ <=> Enzyme N6-(dihydrolipoyl)lysine + [Fe-S] cluster scaffold protein + 2 Hydrogen sulfide + 4 Fe2+ + 2 L-Methionine + 2 5'-Deoxyadenosine + 2 Oxidized [2Fe-2S] ferredoxin (R12423, EC 2.8.1.8). Catalysed by lipoyl synthase: PSAB_19895.
3) From the substrate of step 1: Octanoyl-[acp] <=> [Glycine cleavage system H]-N6-octanoyl-L-lysine. Octanoyl-[acp] + Glycine cleavage system H <=> [Glycine cleavage system H]-N6-octanoyl-L-lysine + Acyl-carrier protein (R12428, EC 2.3.1.181). Catalysed by lipoyl(octanoyl) transferase: PSAB_16470.
4) [Glycine cleavage system H]-N6-octanoyl-L-lysine <=> Dihydrolipoylprotein. [Glycine cleavage system H]-N6-octanoyl-L-lysine + [Fe-S] cluster scaffold protein carrying a [4Fe-4S]2+ cluster + 2 S-Adenosyl-L-methionine + 2 Reduced [2Fe-2S] ferredoxin + 8 H+ <=> Dihydrolipoylprotein + [Fe-S] cluster scaffold protein + 2 Hydrogen sulfide + 4 Fe2+ + 2 L-Methionine + 2 5'-Deoxyadenosine + 2 Oxidized [2Fe-2S] ferredoxin (R12424, EC 2.8.1.8). Catalysed by lipoyl synthase: PSAB_19895.

[Thiamine salvage pathway, HMP/HET => TMP (module M00899, complete in this genome)]
1) 5-(2-Hydroxyethyl)-4-methylthiazole <=> 4-Methyl-5-(2-phosphooxyethyl)thiazole. ATP + 5-(2-Hydroxyethyl)-4-methylthiazole <=> ADP + 4-Methyl-5-(2-phosphooxyethyl)thiazole (R04448, EC 2.7.1.50). Catalysed by hydroxyethylthiazole kinase: PSAB_11420.
2) New starting compound: 4-Amino-5-hydroxymethyl-2-methylpyrimidine <=> 4-Amino-2-methyl-5-(phosphooxymethyl)pyrimidine. ATP + 4-Amino-5-hydroxymethyl-2-methylpyrimidine <=> ADP + 4-Amino-2-methyl-5-(phosphooxymethyl)pyrimidine (R03471, EC 2.7.1.49). Catalysed by hydroxymethylpyrimidine/phosphomethylpyrimidine kinase: PSAB_11415.
3) 4-Amino-2-methyl-5-(phosphooxymethyl)pyrimidine <=> 4-Amino-5-hydroxymethyl-2-methylpyrimidine diphosphate. ATP + 4-Amino-2-methyl-5-(phosphooxymethyl)pyrimidine <=> ADP + 4-Amino-5-hydroxymethyl-2-methylpyrimidine diphosphate (R04509, EC 2.7.4.7). Catalysed by hydroxymethylpyrimidine/phosphomethylpyrimidine kinase: PSAB_11415.
4) 4-Amino-5-hydroxymethyl-2-methylpyrimidine diphosphate + 4-Methyl-5-(2-phosphooxyethyl)thiazole <=> Thiamin monophosphate. 4-Amino-5-hydroxymethyl-2-methylpyrimidine diphosphate + 4-Methyl-5-(2-phosphooxyethyl)thiazole <=> Diphosphate + Thiamin monophosphate (R03223, EC 2.5.1.3). Catalysed by thiamine-phosphate pyrophosphorylase: thiE (PSAB_11410).

[Serine biosynthesis, glycerate-3P => serine (module M00020, complete in this genome)]
1) 3-Phospho-D-glycerate <=> 3-Phosphonooxypyruvate. 3-Phospho-D-glycerate + NAD+ <=> 3-Phosphonooxypyruvate + NADH + H+ (R01513, EC 1.1.1.95). Catalysed by D-3-phosphoglycerate dehydrogenase / 2-oxoglutarate reductase: PSAB_16045.
2) 3-Phosphonooxypyruvate <=> O-Phospho-L-serine. O-Phospho-L-serine + 2-Oxoglutarate <=> 3-Phosphonooxypyruvate + L-Glutamate (R04173, EC 2.6.1.52). Catalysed by phosphoserine aminotransferase: PSAB_08215.
3) O-Phospho-L-serine <=> L-Serine. O-Phospho-L-serine + H2O <=> L-Serine + Orthophosphate (R00582, EC 3.1.3.3). Catalysed by phosphoserine phosphatase: PSAB_14045.

[C10-C20 isoprenoid biosynthesis, bacteria (module M00364, complete in this genome)]
1) Dimethylallyl diphosphate + Isopentenyl diphosphate <=> Geranyl diphosphate. Dimethylallyl diphosphate + Isopentenyl diphosphate <=> Diphosphate + Geranyl diphosphate (R01658, EC 2.5.1.1). Catalysed by geranylgeranyl diphosphate synthase, type II: PSAB_16605.
